Murein Biosynthesis in Syntrophus gentianae DSM 8423
Subsystem of EMBL GEMs Syntrophus gentianae DSM 8423, a genome-scale metabolic model of Syntrophus gentianae DSM 8423. It holds 11 reactions and 5 genes.
The model file names no subsystems; reactions are grouped by the subsystem or pathway that their identifiers have in BiGG, VMH, KEGG or MetaCyc, so a group may be only a fragment of its pathway.

reaction | equation | compartment | EC | gene rule | PMID
MDDCP5pp: Murein D,D-carboxypeptidase (murein5p3p) (periplasm) | H2O + Two linked disacharide pentapeptide and tripeptide murein units (uncrosslinked, middle of chain) -> D-Alanine + Two linked disacharide tetrapeptide and tripeptide murein units (uncrosslinked, middle of chain) | periplasm | 3.4.16.4 | WP_093884644.1 | -
MPTG: Murein polymerizing transglycosylase | 2 Undecaprenyl-diphospho-N-acetylmuramoyl-(N-acetylglucosamine)-L-ala-D-glu-meso-2,6-diaminopimeloyl-D-ala-D-ala [cytosol] -> 2 H+ [cytosol] + 2 Undecaprenyl diphosphate [cytosol] + Two linked disacharide pentapeptide murein units (uncrosslinked, middle of chain) [periplasm] | several | - | WP_093881932.1 or WP_093883185.1 | -
MCTP1App: Murein crosslinking transpeptidase 1A:(A2pm->D-ala) (periplasm) | Two linked disacharide pentapeptide murein units (uncrosslinked, middle of chain) -> D-Alanine + Two disacharide linked murein units, pentapeptide crosslinked tetrapeptide (A2pm->D-ala) (middle of chain) | periplasm | - | WP_093883143.1 | -
MDDCP1pp: Murein D,D-carboxypeptidase (murein5px4p) (periplasm) | H2O + Two disacharide linked murein units, pentapeptide crosslinked tetrapeptide (A2pm->D-ala) (middle of chain) -> D-Alanine + Two disacharide linked murein units, tetrapeptide corsslinked tetrapeptide (A2pm->D-ala) (middle of chain) | periplasm | 3.4.16.4 | WP_093884644.1 | -
MCTP1Bpp: Murein crosslinking transpeptidase 1B:(A2pm->A2pm) (periplasm) | Two linked disacharide pentapeptide murein units (uncrosslinked, middle of chain) -> D-Alanyl-D-alanine + Two disacharide linked murein units, pentapeptide corsslinked tripeptide (A2pm->A2pm) (middle of chain) | periplasm | - | WP_093883143.1 | -
MLDCP3App: Murein L,D-carboxypeptidase (murein5px3p) (periplasm) | H2O + Two disacharide linked murein units, pentapeptide corsslinked tripeptide (A2pm->A2pm) (middle of chain) -> D-Alanyl-D-alanine + Two disacharide linked murein units, tripeptide crosslinked tripeptide (A2pm->A2pm) (middle of chain) | periplasm | 3.4.17.13 | - | -
MDDCP3pp: Murein D,D-carboxypeptidase (murein5p5p) (periplasm) | H2O + Two linked disacharide pentapeptide murein units (uncrosslinked, middle of chain) -> D-Alanine + Two linked disacharide pentapeptide and tetrapeptide murein units (uncrosslinked, middle of chain) | periplasm | 3.4.16.4 | WP_093884644.1 | -
MDDCP4pp: Murein D,D-carboxypeptidase (murein5p4p) (periplasm) | H2O + Two linked disacharide pentapeptide and tetrapeptide murein units (uncrosslinked, middle of chain) -> D-Alanine + Two linked disacharide tetrapeptide murein units (uncrosslinked, middle of chain) | periplasm | 3.4.16.4 | WP_093884644.1 | -
MPTG2: Murein polymerizing transglycosylase 2 (three linked units) | Undecaprenyl-diphospho-N-acetylmuramoyl-(N-acetylglucosamine)-L-ala-D-glu-meso-2,6-diaminopimeloyl-D-ala-D-ala [cytosol] + Two linked disacharide pentapeptide murein units (uncrosslinked, middle of chain) [periplasm] -> H+ [cytosol] + Undecaprenyl diphosphate [cytosol] + Three linked disacharide pentapeptide murein units (uncrosslinked, middle of chain) [periplasm] | several | - | WP_093883007.1 | -
MCTP2App: Murein crosslinking transpeptidase 1A:(A2pm->D-ala) (periplasm) | Three linked disacharide pentapeptide murein units (uncrosslinked, middle of chain) -> 2 D-Alanine + Three disacharide linked murein units (pentapeptide crosslinked tetrapeptide (A2pm->D-ala) tetrapeptide corsslinked tetrapeptide (A2pm->D-ala)) (middle of chain) | periplasm | - | WP_093883143.1 | -
MDDCP2pp: Murein D,D-carboxypeptidase (murein5px4px4p) (periplasm) | H2O + Three disacharide linked murein units (pentapeptide crosslinked tetrapeptide (A2pm->D-ala) tetrapeptide corsslinked tetrapeptide (A2pm->D-ala)) (middle of chain) -> D-Alanine + Three disacharide linked murein units (tetrapeptide crosslinked tetrapeptide (A2pm->D-ala) & tetrapeptide corsslinked tetrapeptide (A2pm->D-ala)) (middle of chain) | periplasm | 3.4.16.4 | WP_093884644.1 | -